Path2Models BMID000000142440: Phosphonate and phosphinate metabolism
Organism: Helicobacter pylori Aklavik86
1 reaction and 1 gene.
The model assigns no subsystems; reactions are grouped by the KEGG pathway of their KEGG reaction, so a group may be only a fragment of its pathway. Arrows are two-way because the pipeline did not curate directions.

1. Phosphonoacetate phosphonohydrolase, EC 3.11.1.2
   H2O + hydrogen phosphonatoacetate(2-) <=> H(+) + acetate + phosphate  (intracellular)
   Genes: HPAKL86_05425